One subsystem of Path2Models BMID000000142280, a genome-scale metabolic model of Chlamydia trachomatis Ia/SotonIa3: 26 reactions and 42 genes.
The model assigns no subsystems; reactions are grouped by the KEGG pathway of their KEGG reaction, so a group may be only a fragment of its pathway. Arrows are two-way because the pipeline did not curate directions.

reaction | equation | compartment | EC | gene rule | PMID
10-Formyltetrahydrofolate:L-methionyl-tRNA N-formyltransferase | (6S)-5,6,7,8-tetrahydrofolate + N-formylmethionyl-tRNA(fMet) ⇌ 10-formyltetrahydrofolate(2-) + Met-tRNA(Met) | intracellular | 2.1.2.9 | SOTONIA3_00564 | -
L-Methionine:tRNAMet ligase (AMP-forming) | H(+) + diphosphate(3-) + AMP + Met-tRNA(Met) ⇌ ATP + L-methionine zwitterion + tRNA(Met) | intracellular | 6.1.1.10 | SOTONIA3_00034 or MetaCyc_GJU4_33_MONOMER | -
L-Cysteine:tRNA(Cys) ligase (AMP-forming) | H(+) + ATP + L-cysteine zwitterion + tRNA(Cys) ⇌ diphosphate(3-) + AMP + L-cysteinyl-tRNA(Cys) | intracellular | 6.1.1.16 | SOTONIA3_00838 or MetaCyc_GJU4_831_MONOMER | -
L-glutamate:tRNA(Glu) ligase (AMP-forming) | ATP + L-glutamate + tRNA(Glu) ⇌ diphosphate(3-) + AMP + L-glutamyl-tRNA(Glu) | intracellular | 6.1.1.17, 6.1.1.24 | SOTONIA3_00472 or MetaCyc_GJU4_472_MONOMER | -
Glu-tRNA(Gln):L-glutamine amido-ligase(ADP-forming) | H2O + ATP + L-glutamine zwitterion + L-glutamyl-tRNA(Glu) ⇌ 2 H(+) + ADP + L-glutamate + Gln-tRNA(Gln) + phosphate | intracellular | 6.3.5.7 | SOTONIA3_00003 or SOTONIA3_00004 or SOTONIA3_00005 or MetaCyc_GJU4_3_MONOMER | -
L-Glutamine:tRNA(Gln) ligase (AMP-forming) | H(+) + diphosphate(3-) + AMP + Gln-tRNA(Gln) ⇌ ATP + L-glutamine zwitterion + tRNA(Gln) | intracellular | 6.1.1.18 | - | -
Asp-tRNA(Asn):L-glutamine amido-ligase (ADP-forming) | H2O + ATP + L-glutamine zwitterion + L-aspartyl-tRNA(Asn) ⇌ 2 H(+) + ADP + L-glutamate + Asn-tRNA(Asn) + phosphate | intracellular | 6.3.5.6 | SOTONIA3_00003 or SOTONIA3_00004 or SOTONIA3_00005 or MetaCyc_GJU4_3_MONOMER | -
L-Asparagine:tRNA(Asn) ligase (AMP-forming) | H(+) + diphosphate(3-) + AMP + Asn-tRNA(Asn) ⇌ L-asparagine zwitterion + ATP + tRNA(Asn) | intracellular | 6.1.1.22 | - | -
L-Aspartate:tRNAAsp ligase (AMP-forming) | ATP + L-aspartate(1-) + tRNA(Asn) ⇌ diphosphate(3-) + AMP + L-aspartyl-tRNA(Asn) | intracellular | 6.1.1.-, 6.1.1.23 | - | -
L-Aspartate:tRNA(Asp) ligase (AMP-forming) | ATP + L-aspartate(1-) + tRNA(Asp) ⇌ diphosphate(3-) + AMP + L-aspartyl-tRNA(Asn) | intracellular | 6.1.1.12, 6.1.1.23 | SOTONIA3_00577 or MetaCyc_GJU4_573_MONOMER | -
L-Isoleucine:tRNA(Ile) ligase (AMP-forming) | H(+) + diphosphate(3-) + AMP + L-isoleucyl-tRNA(Ile) ⇌ L-isoleucine zwitterion + ATP + tRNA(Ile) | intracellular | 6.1.1.5 | SOTONIA3_00021 | -
L-Histidine:tRNA(His) ligase (AMP-forming) | H(+) + diphosphate(3-) + AMP + L-histidyl-tRNA(His) ⇌ L-histidine zwitterion + ATP + tRNA(His) | intracellular | 6.1.1.21 | SOTONIA3_00578 or MetaCyc_GJU4_574_MONOMER | -
L-Phenylalanine:tRNA(Ala) ligase (AMP-forming) | H(+) + diphosphate(3-) + AMP + L-phenylalanyl-tRNA(Phe) ⇌ ATP + tRNA(Phe) + L-phenylalanine | intracellular | 6.1.1.20 | SOTONIA3_00505 or SOTONIA3_00895 or MetaCyc_GJU4_505_MONOMER or MetaCyc_GJU4_890_MONOMER | -
L-Arginine:tRNA(Arg) ligase (AMP-forming) | 2 H(+) + diphosphate(3-) + AMP + Arg-tRNA(Arg) ⇌ ATP + L-argininium(1+) + tRNA(Arg) | intracellular | 6.1.1.19 | SOTONIA3_00481 or MetaCyc_GJU4_481_MONOMER | -
glycine:tRNA(Gly) ligase (AMP-forming) | H(+) + diphosphate(3-) + AMP + glycyl-tRNA(Gly) ⇌ glycine + ATP + tRNA(Gly) | intracellular | 6.1.1.14 | SOTONIA3_00851 or MetaCyc_GJU4_846_MONOMER | -
L-Serine:tRNA(Ser) ligase (AMP-forming) | H(+) + diphosphate(3-) + AMP + L-seryl-tRNA(Ser) ⇌ ATP + L-serine + tRNA(Ser) | intracellular | 6.1.1.11 | SOTONIA3_00777 or MetaCyc_GJU4_770_MONOMER | -
L-serine:tRNASec ligase (AMP-forming) | H(+) + ATP + L-serine + tRNA(Sec) ⇌ diphosphate(3-) + AMP + L-seryl-tRNA(Sec) | intracellular | 6.1.1.11 | SOTONIA3_00777 or MetaCyc_GJU4_770_MONOMER | -
L-Valine:tRNAVal ligase (AMP-forming) | H(+) + diphosphate(3-) + AMP + L-valyl-tRNA(Val) ⇌ L-valine zwitterion + ATP + tRNA(Val) | intracellular | 6.1.1.9 | SOTONIA3_00313 or MetaCyc_GJU4_316_MONOMER | -
L-Alanine:tRNA(Ala) ligase (AMP-forming) | H(+) + diphosphate(3-) + AMP + Ala-tRNA(Ala) ⇌ ATP + L-alanine zwitterion + tRNA(Ala) | intracellular | 6.1.1.7 | SOTONIA3_00801 or MetaCyc_GJU4_794_MONOMER | -
L-Lysine:tRNALys ligase (AMP-forming) | H(+) + ATP + L-lysinium(1+) + MNXM95609 ⇌ diphosphate(3-) + AMP + L-lysyl-tRNA(Lys) | intracellular | 6.1.1.6 | SOTONIA3_00837 or MetaCyc_GJU4_830_MONOMER | -
L-Leucine:tRNA(Leu) ligase (AMP-forming) | H(+) + diphosphate(3-) + AMP + Leu-tRNA(Leu) ⇌ L-leucine zwitterion + ATP + tRNA(Leu) | intracellular | 6.1.1.4 | SOTONIA3_00218 or MetaCyc_GJU4_220_MONOMER | -
L-Threonine:tRNA(Thr) ligase (AMP-forming) | H(+) + diphosphate(3-) + AMP + L-threonyl-tRNA(Thr) ⇌ L-threonine zwitterion + ATP + tRNA(Thr) | intracellular | 6.1.1.3 | SOTONIA3_00617 or MetaCyc_GJU4_612_MONOMER | -
L-Tryptophan -tRNA(Trp) ligase (AMP-forming) | H(+) + diphosphate(3-) + AMP + L-tryptophyl-tRNA(Trp) ⇌ ATP + tRNA(Trp) + L-tryptophan zwitterion | intracellular | 6.1.1.2 | SOTONIA3_00621 or MetaCyc_GJU4_616_MONOMER | -
L-Tyrosine:tRNA(Tyr) ligase (AMP-forming) | H(+) + diphosphate(3-) + AMP + L-tyrosyl-tRNA(Tyr) ⇌ ATP + L-tyrosine zwitterion + tRNA(Tyr) | intracellular | 6.1.1.1 | SOTONIA3_00065 or MetaCyc_GJU4_66_MONOMER | -
L-proline:tRNA(Pro) ligase (AMP-forming) | H(+) + diphosphate(3-) + AMP + L-prolyl-tRNA(Pro) ⇌ L-proline + ATP + tRNA(Pro) | intracellular | 6.1.1.15 | SOTONIA3_00414 or MetaCyc_GJU4_415_MONOMER | -
L-Glutamate:tRNA(Gln) ligase (AMP-forming) | H(+) + ATP + tRNA(Gln) + L-glutamate ⇌ diphosphate(3-) + AMP + L-glutamyl-tRNA(Glu) | intracellular | 6.1.1.24 | MetaCyc_GJU4_472_MONOMER | -

Genes: SOTONIA3_00564, SOTONIA3_00472, MetaCyc_GJU4_472_MONOMER, SOTONIA3_00021, SOTONIA3_00578, MetaCyc_GJU4_574_MONOMER, SOTONIA3_00505, SOTONIA3_00895, MetaCyc_GJU4_505_MONOMER, MetaCyc_GJU4_890_MONOMER, SOTONIA3_00481, MetaCyc_GJU4_481_MONOMER, SOTONIA3_00838, MetaCyc_GJU4_831_MONOMER, SOTONIA3_00851, MetaCyc_GJU4_846_MONOMER, SOTONIA3_00577, MetaCyc_GJU4_573_MONOMER, SOTONIA3_00777, MetaCyc_GJU4_770_MONOMER, SOTONIA3_00034, MetaCyc_GJU4_33_MONOMER, SOTONIA3_00313, MetaCyc_GJU4_316_MONOMER, SOTONIA3_00801, MetaCyc_GJU4_794_MONOMER, SOTONIA3_00837, MetaCyc_GJU4_830_MONOMER, SOTONIA3_00218, MetaCyc_GJU4_220_MONOMER, SOTONIA3_00617, MetaCyc_GJU4_612_MONOMER, SOTONIA3_00621, MetaCyc_GJU4_616_MONOMER, SOTONIA3_00065, MetaCyc_GJU4_66_MONOMER, SOTONIA3_00414, MetaCyc_GJU4_415_MONOMER, SOTONIA3_00003, SOTONIA3_00004, SOTONIA3_00005, MetaCyc_GJU4_3_MONOMER

Subsystem: Aminoacyl-tRNA biosynthesis